One subsystem of AGORA2 Streptococcus mutans TCI 239, a genome-scale metabolic model of Streptococcus mutans TCI 239, version 2.01: 13 reactions and 14 genes.

1. ATP-Citrate Lyase, EC 2.3.3.8, 4.1.3.6
   ATP + Citrate + Coenzyme A => Acetyl-CoA + ADP + Oxaloacetate + hydrogenphosphate  (cytosol)
   Genes: WP_019313744.1
   Rhea 21163; KEGG R00352; MetaNetX MNXR95268

2. Oxaloacetate synthase, reversible, EC 2.3.3.1, 2.3.3.3, 4.1.3.7
   Citrate + Coenzyme A + proton <=> Acetyl-CoA + Water + Oxaloacetate  (cytosol)
   Genes: KAK_RS0102985 or (KAK_RS0106145 or I6L88_RS02730 [WP_002264341.1])
   MetaNetX MNXR1298

3. Malate Dehydrogenase, EC 1.1.1.299, 1.1.1.37
   L-malate + Nicotinamide adenine dinucleotide <=> proton + Nicotinamide adenine dinucleotide - reduced + Oxaloacetate  (cytosol)
   Genes: WP_002264762.1 or WP_002264762.1
   Rhea 21435; KEGG R00342; MetaNetX MNXR101439

4. ITP oxaloacetate carboxy lyase adding ITP phosphoenolpyruvate forming, irreversible
   ITP(3-) + Oxaloacetate => Carbon dioxide + IDP(3-) + Phosphoenolpyruvate  (cytosol)
   Genes: KAK_RS0104825 or coaC [WP_002262265.1]

5. phosphoenolpyruvate carboxykinase, EC 4.1.1.49
   ATP + Oxaloacetate => ADP + Carbon dioxide + Phosphoenolpyruvate  (cytosol)
   Genes: KAK_RS0106165

6. aconitase (half-reaction A, Citrate hydro-lyase), EC 4.2.1.3
   Citrate <=> cis-Aconitate + Water  (cytosol)
   Genes: (WP_019313560.1 or KAK_RS0102980) and unknown gene
   MetaNetX MNXR443

7. aconitase (half-reaction B, Isocitrate hydro-lyase), EC 4.2.1.3
   cis-Aconitate + Water <=> Isocitrate  (cytosol)
   Genes: unknown gene and (KAK_RS0102980 or WP_019313560.1)
   MetaNetX MNXR30609

8. isocitrate dehydrogenase NAD, EC 1.1.1.41
   Isocitrate + Nicotinamide adenine dinucleotide <=> 2-Oxoglutarate + Carbon dioxide + Nicotinamide adenine dinucleotide - reduced  (cytosol)
   MetaNetX MNXR31728

9. isocitrate dehydrogenase (NADP), EC 1.1.1.42
   Isocitrate + Nicotinamide adenine dinucleotide phosphate <=> 2-Oxoglutarate + Carbon dioxide + Nicotinamide adenine dinucleotide phosphate - reduced  (cytosol)

10. Citrate Lyase, EC 4.1.3.6
   Citrate => Acetate + Oxaloacetate  (cytosol)
   Genes: KAK_RS0104605 or KAK_RS0104610 or KAK_RS0104600
   Rhea 10763; KEGG R00362; MetaNetX MNXR96731

11. fumarate reductase, EC 1.3.99.1
   2-Demethylmenaquinol 8 + Fumarate => 2-Demethylmenaquinone 8 + Succinate  (cytosol)
   MetaNetX MNXR69006

12. fumarate reductase, EC 1.3.99.1
   Fumarate + Ubiquinol-8 => Ubiquinone-8 + Succinate  (cytosol)

13. malic enzyme (NAD), EC 1.1.1.38
   L-malate + Nicotinamide adenine dinucleotide => Carbon dioxide + Nicotinamide adenine dinucleotide - reduced + Pyruvate  (cytosol)
   Genes: KAK_RS0100615
   MetaNetX MNXR3470

Genes: WP_019313744.1, WP_019313560.1, KAK_RS0102980, KAK_RS0104605, KAK_RS0104610, KAK_RS0104600, WP_002264762.1, KAK_RS0100615, KAK_RS0104825, coaC, KAK_RS0102985, KAK_RS0106145, I6L88_RS02730, KAK_RS0106165

Subsystem: Citric acid cycle